C_symbiosum (DriesClose/Validation-PaRMMoSaHN): L-arginine biosynthesis III (via N-acetyl-L-citrulline)
Organism: an organism or community that the file does not name
7 reactions and 8 genes.

1. hydrogen-carbonate:L-glutamine amido-ligase (ADP-forming, carbamate-phosphorylating) (rxn00414_c0), EC 6.3.5.5, 2.7.2.9
   H2O + 2 ATP + L-Glutamine + H2CO3 -> Phosphate + 2 H+ + 2 ADP + L-Glutamate + Carbamoylphosphate  (cytosol)
   Genes: (NOEMGP_09090 or NOEMGP_09380) and NOEMGP_09095

2. Acetyl-CoA:L-glutamate N-acetyltransferase (rxn00192_c0), EC 2.3.1.1
   L-Glutamate + Acetyl-CoA -> H+ + CoA + N-Acetyl-L-glutamate  (cytosol)
   Genes: NOEMGP_01115

3. ATP:N-acetyl-L-glutamate 5-phosphotransferase (rxn01917_c0), EC 2.7.2.8
   ATP + N-Acetyl-L-glutamate <-> ADP + n-acetylglutamyl-phosphate  (cytosol)
   Genes: NOEMGP_01120

4. N-acetyl-L-glutamate-5-semialdehyde:NADP+ 5-oxidoreductase (phosphrylating) (rxn02465_c0), EC 1.2.1.38
   Phosphate + NADP + 2-Acetamido-5-oxopentanoate <-> H+ + NADPH + n-acetylglutamyl-phosphate  (cytosol)
   Genes: NOEMGP_01110

5. L-Citrulline:L-aspartate ligase (AMP-forming) (rxn01434_c0), EC 6.3.4.5
   ATP + L-Aspartate + Citrulline -> PPi + 2 H+ + AMP + L-Argininosuccinate  (cytosol)
   Genes: NOEMGP_01100

6. 2-(Nomega-L-arginino)succinate arginine-lyase (fumarate-forming) (rxn00802_c0), EC 4.3.2.1
   L-Argininosuccinate <-> L-Arginine + Fumarate  (cytosol)
   Genes: NOEMGP_01105

7. rxn07456 (rxn07456_c0), EC 6.3.5.5, 2.7.2.9
   NH3 + 2 ATP + H2CO3 -> Phosphate + 2 H+ + 2 ADP + Carbamoylphosphate  (cytosol)
   Genes: (NOEMGP_09090 or NOEMGP_09380) and NOEMGP_09095

Genes: NOEMGP_01115, NOEMGP_09090, NOEMGP_09380, NOEMGP_09095, NOEMGP_01105, NOEMGP_01100, NOEMGP_01120, NOEMGP_01110